1338.85 (emmamglass/PATHGENN): Nitrotoluene degradation
Organism: Streptococcus intermedius
3 reactions and 2 genes.
The model file names no subsystems; reactions are grouped by the subsystem or pathway that their identifiers have in BiGG, VMH, KEGG or MetaCyc, so a group may be only a fragment of its pathway.
The model names genes by KEGG entries, such as dwd:DSCW_40660. These are probably homologs, not this organism's own genes.

1. rxn07804 (rxn07804_c), EC 1.-.-.-
   Trinitrotoluene + 2 NADPH + 2 H+ <=> 4-Hydroxylamino-2,6-dinitrotoluene + H2O + 2 NADP  (cytosol)
   Genes: dwd:DSCW_40660 or ccyn:CGC48_05255

2. rxn07807 (rxn07807_c), EC 1.-.-.-
   2 NADH + 2 H+ + Trinitrotoluene <=> H2O + 2 NAD + 4-Hydroxylamino-2,6-dinitrotoluene  (cytosol)
   Genes: dwd:DSCW_40660 or ccyn:CGC48_05255

3. rxn07832 (rxn07832_c), EC 1.-.-.-
   2 NADH + 2 H+ + Trinitrotoluene <=> 2-Hydroxylamino-4,6-dinitrotoluene + H2O + 2 NAD  (cytosol)
   Genes: dwd:DSCW_40660 or ccyn:CGC48_05255

Genes: dwd:DSCW_40660, ccyn:CGC48_05255